Pathway: Cationic antimicrobial peptide (CAMP) resistance - Escherichia coli B C3029
KEGG pathway ecob01503
Organism: Escherichia coli B C3029 (Prokaryotes > Bacteria > Enterobacteria > Escherichia)
Projected from a reference pathway through KEGG orthologs, so not all of it need apply to this organism.
Class: Human Diseases > Drug resistance: antimicrobial

Interactions and regulation (reference wiring, genes placed by orthology)
- Key: -> activation, -| inhibition, => induced expression, =| repressed expression, --- binding, -+- dissociation, ..> indirect effect, -/- lost interaction, ... state change.
- C18G peptide -> C3029_10115 [phoQ]
- C3029_10115 [phoQ] -> C3029_10120 [phoP]
- C3029_10120 [phoP] => pagP; C3029_15450 [arnB]; C3029_15455 [arnC]; C3029_15460 [arnA]; C3029_15465 [arnD]; arnT; C3029_15475 [arnE]; C3029_15480 [arnF]; C3029_15485 [pmrD]
- C3029_15485 [pmrD] -> C3029_02235 [basR]
- C3029_02235 [basR] => C3029_15450 [arnB]; C3029_15455 [arnC]; C3029_15460 [arnA]; C3029_15465 [arnD]; arnT; C3029_15475 [arnE]; C3029_15480 [arnF]; C3029_02240 [eptA]
- C3029_02230 [basS] -> C3029_02235 [basR]
- C3029_10915 [sapA] --- C3029_10910 [sapB]
- C3029_10900 [sapD] --- C3029_10910 [sapB]
- C3029_10895 [sapF] --- C3029_10905 [sapC]
- C3029_04735 [cutF] -> cpxA
- cpxA -> C3029_01185 [cpxR]
- C3029_01185 [cpxR] => amiC/C3029_02535 [amiABC]/C3029_16280 [amiABC]; C3029_08365 [ldtA_B_C_E] group (C3029_08365 [ldtA_B_C_E], C3029_10020 [ldtA_B_C_E], C3029_12755 [ldtA_B_C_E], C3029_14145 [ldtA_B_C_E]); C3029_04580 [degP]; C3029_00890 [dsbA]; C3029_20825 [PPIA]; C3029_12035 [marA]
- C3029_12035 [marA] => C3029_05920 [acrA]; C3029_05915 [acrB]; tolC
- C3029_05920 [acrA] --- C3029_05915 [acrB]
- the complex of C3029_05920 [acrA] + C3029_05915 [acrB] --- tolC
- C3029_04675 [lpxA] -> KDO2-lipid A

Genes
- C3029_10115: sensor protein PhoQ [K07637; EC 2.7.13.3]
- C3029_10120: two-component system response regulator [K07660]
- C3029_21810: phosphoethanolamine transferase [K12975; EC 2.7.8.42]
- pagP (C3029_06735): phospholipid:lipid A palmitoyltransferase [K12973; EC 2.3.1.251]
- C3029_15450: UDP-4-amino-4-deoxy-L-arabinose-oxoglutarate aminotransferase [K07806; EC 2.6.1.87]
- C3029_15455: undecaprenyl-phosphate 4-deoxy-4-formamido-L-arabinose transferase [K10012; EC 2.4.2.53]
- C3029_15460: UDP-4-amino-4-deoxy-L-arabinose formyltransferase [K10011; EC 2.1.2.13, 1.1.1.305]
- C3029_15465: 4-deoxy-4-formamido-L-arabinose-phospho-UDP deformylase [K13014; EC 3.5.1.-]
- arnT (C3029_15470): 4-amino-4-deoxy-L-arabinose lipid A transferase [K07264; EC 2.4.2.43]
- C3029_15475: 4-amino-4-deoxy-L-arabinose-phospho-UDP flippase [K12962]
- C3029_15480: 4-amino-4-deoxy-L-arabinose-phospho-UDP flippase [K12963]
- C3029_15485: signal transduction protein PmrD [K19238]
- C3029_02230: sensor protein BasS/PmrB [K07643; EC 2.7.13.3]
- C3029_02235: two-component system response regulator [K07771]
- C3029_02240: phosphoethanolamine transferase EptA [K03760; EC 2.7.8.43]
- C3029_10915: peptide ABC transporter substrate-binding protein [K19226]
- C3029_10910: peptide ABC transporter permease [K19227]
- C3029_10905: peptide ABC transporter permease [K19228]
- C3029_10900: peptide ABC transporter ATP-binding protein [K19229]
- C3029_10895: peptide ABC transporter ATP-binding protein [K19230]
- C3029_04735: lipoporotein NlpE [K06079]
- cpxA (C3029_01180): two-component sensor protein [K07640; EC 2.7.13.3]
- C3029_01185: two-component system response regulator [K07662]
- C3029_02535: N-acetylmuramoyl-L-alanine amidase [K01448; EC 3.5.1.28]
- C3029_16280: N-acetylmuramoyl-L-alanine amidase [K01448; EC 3.5.1.28]
- amiC (C3029_18055): N-acetylmuramoyl-L-alanine amidase [K01448; EC 3.5.1.28]
- C3029_08365: L,D-transpeptidase [K19236]
- C3029_10020: peptigoglycan-binding protein LysM [K19236]
- C3029_12755: murein L,D-transpeptidase [K19236]
- C3029_14145: L,D-transpeptidase [K19236]
- C3029_04580: serine endoprotease [K04771; EC 3.4.21.107]
- C3029_00890: protein disulfide isomerase [K03673; EC 1.8.4.15]
- C3029_20825: peptidylprolyl isomerase [K03767; EC 5.2.1.8]
- C3029_12035: transcriptional regulator [K13632]
- C3029_05920: efflux transporter periplasmic adaptor subunit [K03585]
- C3029_05915: multidrug transporter [K18138]
- tolC (C3029_19170): outer membrane channel protein [K12340]
- C3029_04675: acyl-[acyl-carrier-protein]--UDP-N-acetylglucosamine O-acyltransferase [K00677; EC 2.3.1.129]
